D-Glutamine and D-glutamate metabolism in Lactiplantibacillus plantarum
Subsystem of Lactobacillus plantarum strain RI-165 (Tjmoutinho/Lactobacillus), a genome-scale metabolic model of Lactiplantibacillus plantarum. It holds 3 reactions and 3 genes.
The model file names no subsystems; reactions are grouped by the subsystem or pathway that their identifiers have in BiGG, VMH, KEGG or MetaCyc, so a group may be only a fragment of its pathway.

1. glutamate racemase (rxn00193_c), EC 5.1.1.3
   L-Glutamate ⇌ D-Glutamate  (cytosol)
   Genes: 1590_._357_._peg_._1497 or 1590_._357_._peg_._2312

2. UDP-N-acetylmuramoyl-L-alanine:D-glutamate ligase(ADP-forming) (rxn02008_c), EC 6.3.2.9
   ATP + D-Glutamate + UDP-N-acetylmuramoyl-L-alanine → ADP + Phosphate + H+ + UDP-N-acetylmuramoyl-L-alanyl-D-glutamate  (cytosol)
   Genes: 1590_._357_._peg_._2611

3. UDP-N-acetylmuramate:L-alanine ligase (ADP-forming) (rxn02286_c), EC 6.3.2.8
   ATP + L-Alanine + UDP-MurNAc → ADP + Phosphate + H+ + UDP-N-acetylmuramoyl-L-alanine  (cytosol)